Cardiolipin Biosynthesis CL(14:0/a-15:0/a-21:0/i-21:0) (SMP0221728)

Organism: Homo sapiens
Category: Metabolite Pathway / Metabolic

Description
Cardiolipin (CL) is an important component of the inner mitochondrial membrane where it constitutes about 20% of the total lipid composition. It is essential for the optimal function of numerous enzymes that are involved in mitochondrial energy metabolism (Wikipedia). Cardiolipin biosynthesis occurs mainly in the mitochondria, but there also exists an alternative synthesis route for CDP-diacylglycerol that takes place in the endoplasmic reticulum. This second route may supplement this pathway. All membrane-localized enzymes are coloured dark green in the image. First, dihydroxyacetone phosphate (or glycerone phosphate) from glycolysis is used by the cytosolic enzyme glycerol-3-phosphate dehydrogenase [NAD(+)] to synthesize sn-glycerol 3-phosphate. Second, the mitochondrial outer membrane enzyme glycerol-3-phosphate acyltransferase esterifies an acyl-group to the sn-1 position of sn-glycerol 3-phosphate to form 1-acyl-sn-glycerol 3-phosphate (lysophosphatidic acid or LPA). Third, the enzyme 1-acyl-sn-glycerol-3-phosphate acyltransferase converts LPA into phosphatidic acid (PA or 1,2-diacyl-sn-glycerol 3-phosphate) by esterifying an acyl-group to the sn-2 position of the glycerol backbone. PA is then transferred to the inner mitochondrial membrane to continue cardiolipin synthesis. Fourth, magnesium-dependent phosphatidate cytidylyltransferase catalyzes the conversion of PA into CDP-diacylglycerol. Fifth, CDP-diacylglycerol--glycerol-3-phosphate 3-phosphatidyltransferase synthesizes phosphatidylglycerophosphate (PGP). Sixth, phosphatidylglycerophosphatase and protein-tyrosine phosphatase dephosphorylates PGP to form phosphatidylglycerol (PG). Last, cardiolipin synthase catalyzes the synthesis of cardiolipin by transferring a phosphatidyl group from a second CDP-diacylglycerol to PG. It requires a divalent metal cation cofactor.

Reactions among these elements
1. Dihydroxyacetone phosphate + NADH => Glycerol 3-phosphate + NAD; catalysed by Glycerol-3-phosphate dehydrogenase [NAD(+)], cytoplasmic (GPD1)
2. CDP-DG(14:0/18:1(9Z)) + Glycerol 3-phosphate => PGP(14:0/18:1(9Z)) + Cytidine monophosphate; catalysed by CDP-diacylglycerol--glycerol-3-phosphate 3-phosphatidyltransferase, mitochondrial
3. Tetradecanoyl-CoA  + Glycerol 3-phosphate => Coenzyme A + LysoPA(14:0/0:0); catalysed by Glycerol-3-phosphate acyltransferase (GPAM), glycerol-3-phosphate acyltransferase
4. LysoPA(14:0/0:0) + Oleoyl-CoA => Coenzyme A + PA(14:0/18:1(9Z)); catalysed by 1-Acyl-sn-glycerol-3-phosphate acyltransferase epsilon

Proteins
Glycerol-3-phosphate dehydrogenase [NAD(+)], cytoplasmic (GPD1, P21695); 1-Acyl-sn-glycerol-3-phosphate acyltransferase epsilon (AGPAT5, Q9NUQ2); Phosphatidate cytidylyltransferase 2 (CDS2, O95674); CDP-diacylglycerol--glycerol-3-phosphate 3-phosphatidyltransferase, mitochondrial (PGS1, Q32NB8); Phosphatidylglycerophosphatase and protein-tyrosine phosphatase 1 (PTPMT1, Q8WUK0); Cardiolipin synthase (CRLS1, Q9UJA2); Glycerol-3-phosphate acyltransferase

Genes in the diagram
GPAM

Metabolites
CDP-DG(14:0/18:1(9Z)); Coenzyme A; Cytidine monophosphate; Cytidine triphosphate; Dihydroxyacetone phosphate; Glycerol 3-phosphate; Hydrogen Ion; LysoPA(14:0/0:0); NAD; NADH; Oleoyl-CoA; PA(14:0/18:1(9Z)); PG(16:0/16:0); PGP(14:0/18:1(9Z)); Phosphate; Pyrophosphate; Tetradecanoyl-CoA ; Water

References
PMID 16678169, PMID 21173190, PMID 22409430, PMID 16460752, PMID 24549054, PMID 7772607, PMID 14702039, PMID 17974005